Tryptophan, tyrosine, phenylalanine metabolism in an organism or community that the file does not name
Subsystem of Model Exported from COBRA Toolbox (CarolinSchulte/bacteroid-metabolism), a genome-scale metabolic model of an organism or community that the file does not name. It holds 21 reactions and 28 genes.

reaction | equation | compartment | EC | gene rule | PMID
rxn00525: L-arogenate oxioreductase | NAD + Pretyrosine -> NADH + CO2 + L-Tyrosine | cytosol_0 | 1.3.1.43 | RL_RS22365 | -
rxn00527: tyrosine transaminase | 2-Oxoglutarate + L-Tyrosine <-> L-Glutamate + p-hydroxyphenylpyruvate | cytosol_0 | 2.6.1.57 | RL_RS17735 or RL_RS10875 or RL_RS23045 or RL_RS27700 or RL_RS16075 or RL_RS29230 or RL_RS23840 or RL_RS07695 or RL_RS22370 | -
rxn00493: phenylalanine transaminase | 2-Oxoglutarate + L-Phenylalanine <-> L-Glutamate + Phenylpyruvate | cytosol_0 | 2.6.1.57 | RL_RS22370 | -
rxn05036: prephenate transaminase | 2-Oxoglutarate + Pretyrosine <-> L-Glutamate + Prephenate | cytosol_0 | 2.6.1.79 | RL_RS17735 or RL_RS10875 or RL_RS23045 or RL_RS27700 or RL_RS29230 or RL_RS23840 or RL_RS07695 or RL_RS22370 | -
rxn01000: prephenate dehydratase | H+ + Prephenate -> H2O + CO2 + Phenylpyruvate | cytosol_0 | 4.2.1.51 | RL_RS00750 | -
rxn01269: prephenate dehydrogenase | NADP + Prephenate -> NADPH + CO2 + p-hydroxyphenylpyruvate | cytosol_0 | 1.3.1.13 | RL_RS22365 | -
rxn00490: L-Arogenate hydro-lyase (decarboxylating) | H+ + Pretyrosine -> H2O + CO2 + L-Phenylalanine | cytosol_0 | 4.2.1.51 | RL_RS00750 | -
rxn01315: phenylalanine 4-monooxygenase | O2 + L-Phenylalanine + 2 H+ -> H2O + L-Tyrosine | cytosol_0 | 1.14.16.1 | RL_RS09685 | -
rxn01332: DAHP synthetase | H2O + Phosphoenolpyruvate + D-Erythrose4-phosphate -> Phosphate + DAHP | cytosol_0 | 2.5.1.54 | RL_RS13905 or RL_RS13870 | -
rxn02212: 3-dehydroquinate synthase | DAHP -> Phosphate + 5-Dehydroquinate | cytosol_0 | 4.2.3.4 | RL_RS22445 | -
rxn02213: 3-dehydroquinate dehydratase | 5-Dehydroquinate -> H2O + 3-Dehydroshikimate | cytosol_0 | 4.2.1.10 | RL_RS10845 | -
rxn01740: shikimate 5-dehydrogenase | NADP + Shikimate <-> NADPH + H+ + 3-Dehydroshikimate | cytosol_0 | 1.1.1.25 | RL_RS00015 | -
rxn01739: shikimate kinase | ATP + Shikimate <-> ADP + H+ + 3-phosphoshikimate | cytosol_0 | 2.7.1.71 | RL_RS22450 | -
rxn02476: 3-phosphoshikimate 1-carboxyvinyltransferase | Phosphoenolpyruvate + 3-phosphoshikimate <-> Phosphate + 5-O--1-Carboxyvinyl-3-phosphoshikimate | cytosol_0 | 2.5.1.19 | RL_RS00575 and RL_RS04925 | -
rxn01255: chorismate synthase | 5-O--1-Carboxyvinyl-3-phosphoshikimate -> Phosphate + Chorismate | cytosol_0 | 4.2.3.5 | RL_RS05235 | -
rxn00726: anthranilate synthase | NH3 + Chorismate -> H2O + Pyruvate + H+ + Anthranilate | cytosol_0 | 4.1.3.27 | RL_RS18130 | -
rxn00791: anthranilate phosphoribosyltransferase | Anthranilate + PRPP -> PPi + N-5-phosphoribosyl-anthranilate | cytosol_0 | 2.4.2.18 | RL_RS12845 | -
rxn02508: phosphoribosylanthranilate isomerase | N-5-phosphoribosyl-anthranilate <-> 1-(2-carboxyphenylamino)-1-deoxyribulose 5-phosphate | cytosol_0 | 5.3.1.24 | RL_RS00100 | -
rxn02507: indole-3-glycerol phosphate synthase | H+ + 1-(2-carboxyphenylamino)-1-deoxyribulose 5-phosphate -> H2O + CO2 + Indoleglycerol phosphate | cytosol_0 | 4.1.1.48 | RL_RS12850 | -
rxn01964: L-serine hydrolase | L-Serine + Indoleglycerol phosphate -> H2O + L-Tryptophan + Glyceraldehyde3-phosphate | cytosol_0 | 4.2.1.20 | RL_RS00105 and RL_RS00110 | -
rxn01256: Chorismate pyruvatemutase | Chorismate -> Prephenate | cytosol_0 | 5.4.99.5 | RL_RS23430 | -